Geraniol degradation in Lactiplantibacillus plantarum
Subsystem of Lactobacillus plantarum strain LP2 (Tjmoutinho/Lactobacillus), a genome-scale metabolic model of Lactiplantibacillus plantarum. It holds 4 reactions and 2 genes.
The model file names no subsystems; reactions are grouped by the subsystem or pathway that their identifiers have in BiGG, VMH, KEGG or MetaCyc, so a group may be only a fragment of its pathway.

1. rxn07875, EC 1.2.1.-, 1.2.1.86
   H2O + NAD + Geranial ⇌ NADH + 2 H+ + Geranic acid  (cytosol)
   Genes: 1590_._467_._peg_._2241

2. 3-hydroxy-3-(4-methylpent-3-en-1-yl)glutaryl-CoA acetate-lyase (7-methyl-3-oxooct-6-enoyl-CoA-forming), EC 4.1.3.26, 4.1.3.4
   3-Hydroxy-3-(4-methylpent-3-en-1-yl)glutaryl-CoA ⇌ Acetate + 7-Methyl-3-oxo-6-octenoyl-CoA  (cytosol)
   Genes: 1590_._467_._peg_._3080

3. rxn07876, EC 1.2.1.-
   H2O + NAD + (R)-(+)-Citronellal ⇌ NADH + 2 H+ + Citronellate  (cytosol)
   Genes: 1590_._467_._peg_._2241

4. rxn07885, EC 1.2.1.-
   H2O + NAD + (S)-(-)-Citronellal ⇌ NADH + 2 H+ + Citronellate  (cytosol)
   Genes: 1590_._467_._peg_._2241